AGORA2 Escherichia coli KTE182: Thiamine metabolism
Organism: Escherichia coli KTE182
15 reactions and 24 genes.

- 5-amino-1-(5-phospho-D-ribosyl)imidazole + Water → 4-Amino-5-hydroxymethyl-2-methylpyrimidine + glycolaldehyde + 0.5 O2 + hydrogenphosphate in the cytosol. 4-amino-5-hydroxymethyl-2-methylpyrimidine synthetase, encoded by A13A_RS24230.
- 4-Amino-5-hydroxymethyl-2-methylpyrimidine + ATP → 4-Amino-2-methyl-5-phosphomethylpyrimidine + ADP + proton in the cytosol. hydroxymethylpyrimidine kinase (ATP) (EC 2.7.1.49), encoded by A13A_RS09330.
- 4-Amino-2-methyl-5-phosphomethylpyrimidine + ATP → 2-Methyl-4-amino-5-hydroxymethylpyrimidine diphosphate + ADP in the cytosol. phosphomethylpyrimidine kinase (EC 2.7.4.7), encoded by 1181728.3.2255_18.peg.
- 2-Methyl-4-amino-5-hydroxymethylpyrimidine diphosphate + 4-Methyl-5-(2-phosphoethyl)-thiazole + proton → Diphosphate + Thiamin monophosphate in the cytosol. thiamine-phosphate diphosphorylase (EC 2.5.1.3), encoded by A13A_RS24235.
- Water + Thiamin monophosphate → hydrogenphosphate + Thiamin in the cytosol. Thiamin Phosphatase (EC 3.1.3.1, 3.1.3.100, 3.1.3.2), encoded by WP_001538879.1.
- ATP + Thiamin → ADP + proton + Thiamin monophosphate in the cytosol. thiamine kinase (EC 2.7.1.89), encoded by A13A_RS14890 or WP_001116602.1.
- ATP + Thiamin monophosphate → ADP + Thiamine diphosphate in the cytosol. thiamine-phosphate kinase (EC 2.7.4.16), encoded by WP_000752121.1 or A13A_RS17945.
- 2-Methyl-4-amino-5-hydroxymethylpyrimidine diphosphate + 4-Methyl-5-[2-(phosphonooxy)ethyl]-1,3-thiazole-2-carboxylate + 2 proton ⇌ Carbon dioxide + Diphosphate + Thiamin monophosphate in the cytosol. Thiamine-phosphate diphosphorylase, encoded by 1181728.3.4566_5.peg.
- Water + Thiamin → 4-Amino-5-hydroxymethyl-2-methylpyrimidine + 4-Methyl-5-(2-hydroxyethyl)-thiazole + proton in the cytosol. thiaminase (EC 3.5.99.2), encoded by WP_001538456.1 or A13A_RS16830 or WP_000766877.1 or WP_001539811.1.
- 4-Methyl-5-(2-hydroxyethyl)-thiazole + ATP → 4-Methyl-5-(2-phosphoethyl)-thiazole + ADP + proton in the cytosol. hydroxyethylthiazole kinase (EC 2.7.1.50), encoded by A13A_RS09325 or WP_001538958.1.
- 5-amino-1-(5-phospho-D-ribosyl)imidazole + Water + Nicotinamide adenine dinucleotide → 4-Amino-2-methyl-5-phosphomethylpyrimidine + 2 Formate + 3 proton + Nicotinamide adenine dinucleotide - reduced in the cytosol. 4-amino-2-methyl-5-phosphomethylpyrimidine synthetase, no gene assigned.
- 5-amino-1-(5-phospho-D-ribosyl)imidazole + S-Adenosyl-L-methionine → 4-Amino-2-methyl-5-phosphomethylpyrimidine + carbon monoxide + 5-Deoxyadenosine + Formate + 2 proton + L-methionine in the cytosol. 4-amino-2-methyl-5-phosphomethylpyrimidine synthetase, encoded by 1181728.3.4567_16.peg.
- Adenylyl-[ThiS protein] + S-sulfanylcysteine-[IscS protein] + Nicotinamide adenine dinucleotide phosphate - reduced ⇌ AMP + HS-[IscS protein] + Nicotinamide adenine dinucleotide phosphate + Thiocarboxy-[ThiS protein] in the cytosol. tRNA uracil 4-sulfurtransferase, encoded by 1181728.3.408_15.peg.
- 1-deoxy-D-xylulose 5-phosphate + Iminoglycine + Thiocarboxy-[ThiS protein] ⇌ 2-[(2R,5Z)-2-Carboxy-4-methylthiazol-5(2H)-ylidene]ethyl phosphate + 2 Water + proton + [ThiS protein] in the cytosol. Thiazole synthase, encoded by 1181728.3.4563.peg.
- ATP + L-cysteine + 1-deoxy-D-xylulose 5-phosphate + L-tyrosine → 4-Hydroxy-benzyl alcohol + 4-Methyl-5-(2-phosphoethyl)-thiazole + L-alanine + AMP + Carbon dioxide + Water + proton + Diphosphate in the cytosol. thiazole phosphate synthesis, encoded by A13A_RS24250 and unknown gene and (WP_001166248.1 or A13A_RS24245) and WP_001538803.1 and unknown gene and A13A_RS24240.